One subsystem of Path2Models BMID000000140796, a genome-scale metabolic model of Synechococcus sp. (strain JA-3-3Ab): 12 reactions and 14 genes.
The model assigns no subsystems; reactions are grouped by the KEGG pathway of their KEGG reaction, so a group may be only a fragment of its pathway. Arrows are two-way because the pipeline did not curate directions.

1. Thiamin hydrolase, EC 3.5.99.2
   H2O + Thiamine <=> H(+) + 4-amino-5-hydroxymethyl-2-methylpyrimidine + 5-(2-hydroxyethyl)-4-methylthiazole  (intracellular)
   Genes: CYA_0413

2. R03472
   4-amino-5-hydroxymethyl-2-methylpyrimidine <=> 5-amino-1-(5-phosphonato-D-ribosyl)imidazol-3-ium  (intracellular)
   Genes: CYA_0011

3. ATP:4-amino-5-hydroxymethyl-2-methylpyrimidine 5-phosphotransferase, EC 2.7.1.49
   H(+) + ADP + 4-amino-2-methyl-5-phosphonatomethylpyrimidine(2-) <=> ATP + 4-amino-5-hydroxymethyl-2-methylpyrimidine  (intracellular)
   Genes: CYA_0287 or MetaCyc_GHFX_284_MONOMER

4. ATP:4-methyl-5-(2-hydroxyethyl)-thiazole 2-phosphotransferase, EC 2.7.1.50
   H(+) + ADP + 4-methyl-5-(2-phosphonatooxyethyl)thiazole(2-) <=> ATP + 5-(2-hydroxyethyl)-4-methylthiazole  (intracellular)
   Genes: MetaCyc_GHFX_1561_MONOMER

5. glycine oxidase, EC 1.4.3.19
   2-iminoacetate <=> glycine  (intracellular)
   Genes: CYA_1058

6. L-cysteine:[ThiI] sulfurtransferase, EC 2.8.1.7
   L-cysteine zwitterion + [Enzyme]-cysteine <=> L-alanine zwitterion + [Enzyme]-S-sulfanylcysteine  (intracellular)
   Genes: CYA_0391 or CYA_1826 or CYA_2891

7. ATP:4-amino-2-methyl-5-phosphomethylpyrimidine phosphotransferase, EC 2.7.4.7
   2-Methyl-4-amino-5-hydroxymethylpyrimidine diphosphate + ADP <=> ATP + 4-amino-2-methyl-5-phosphonatomethylpyrimidine(2-)  (intracellular)
   Genes: CYA_0287 or MetaCyc_GHFX_284_MONOMER

8. 2-methyl-4-amino-5-hydroxymethylpyrimidine-diphosphate:4-methyl-5-(2-phosphoethyl)-thiazole 2-methyl-4-aminopyridine-5-methenyltransferase, EC 2.5.1.3
   H(+) + 2-Methyl-4-amino-5-hydroxymethylpyrimidine diphosphate + 4-methyl-5-(2-phosphonatooxyethyl)thiazole(2-) <=> diphosphate(3-) + thiamine(1+) monophosphate(2-)  (intracellular)
   Genes: CYA_1569 or MetaCyc_GHFX_1561_MONOMER

9. ATP:thiamin-phosphate phosphotransferase, EC 2.7.4.16
   ATP + thiamine(1+) monophosphate(2-) <=> ADP + Thiamine diphosphate  (intracellular)
   Genes: CYA_1899 or MetaCyc_GHFX_1891_MONOMER

10. Thiamin diphosphate phosphohydrolase, EC 3.6.1.15
   H2O + Thiamine diphosphate <=> H(+) + thiamine(1+) monophosphate(2-) + phosphate  (intracellular)
   Genes: CYA_1899

11. 1-Deoxy-D-xylulose-5-phosphate pyruvate-lyase (carboxylating), EC 2.2.1.7
   H(+) + pyruvate + D-glyceraldehyde 3-phosphate <=> CO(2) + 1-deoxy-D-xylulose 5-phosphate(2-)  (intracellular)
   Genes: CYA_1701 or MetaCyc_GHFX_1693_MONOMER

12. 2-(2-carboxy-4-methylthiazol-5-yl)ethyl phosphate isomerase, EC 5.3.99.10
   2-(2-carboxy-4-methylthiazol-5-yl)ethyl phosphate <=> (R,Z)- 2-(2-carboxy-4-methylthiazol-5(2H)-ylidene)ethyl phosphate  (intracellular)

Genes: CYA_1899, MetaCyc_GHFX_1891_MONOMER, CYA_0413, CYA_1058, CYA_0391, CYA_1826, CYA_2891, CYA_0011, CYA_0287, MetaCyc_GHFX_284_MONOMER, CYA_1569, MetaCyc_GHFX_1561_MONOMER, CYA_1701, MetaCyc_GHFX_1693_MONOMER

Subsystem: Thiamine metabolism